One subsystem of Bacteroides sp. 4_3_47FAA (cgj-tang/MAMBO_MCMC_run), a genome-scale metabolic model of Bacteroides sp.: 7 reactions and 8 genes.
The model file names no subsystems; reactions are grouped by the subsystem or pathway that their identifiers have in BiGG, VMH, KEGG or MetaCyc, so a group may be only a fragment of its pathway.

- ammonioacetone + H+ + NADH → 1-Aminopropan-2-ol + NAD+ in the cytosol. aminopropanol dehydrogenase (EC 1.1.1.75), no gene assigned.
- L-aspartate(1-) + ATP → 4-Phospho-L-aspartate + ADP in the cytosol. aspartate kinase, irreversible, encoded by 457394.3.peg.1020 or 457394.3.peg.1044 or 457394.3.peg.1347 or 457394.3.peg.2389.
- H+ + 3-hydroxypyruvate + NADH ⇌ D-glycerate + NAD+ in the cytosol. glycerate dehydrogenase (EC 1.1.1.29), encoded by 0000000.0.peg.1475.
- H+ + 3-hydroxypyruvate + NADPH ⇌ D-glycerate + NADP+ in the cytosol. Glycerate dehydrogenase (NADP) (EC 1.1.1.79, 1.1.1.81), encoded by 0000000.0.peg.1475.
- L-homoserine + NAD+ ⇌ L-Aspartate 4-semialdehyde + H+ + NADH in the cytosol. homoserine dehydrogenase (NADH) (EC 1.1.1.3), encoded by 457394.3.peg.2389.
- 3-Phospho-D-glycerate + NAD+ ⇌ 3-phosphonatooxypyruvate(3-) + H+ + NADH in the cytosol. 3-Phospho-D-glycerateNAD+ 2-oxidoreductase (EC 1.1.1.95), encoded by 457394.3.peg.1369 or 457394.3.peg.989.
- L-threonine ⇌ acetaldehyde + Glycine in the cytosol. Threonine Aldolase (EC 4.1.2.5), encoded by 457394.3.peg.2747.

Subsystem: Glycine, serine, alanine, and threonine metabolism